Cardiolipin Biosynthesis CL(i-13:0/i-12:0/18:2(9Z,11Z)/a-25:0) (SMP0056890, PW057811)

Organism: Homo sapiens
Category: Disease

Reactions:
1. NADH + Dihydroxyacetone phosphate + Hydrogen Ion => NAD + Glycerol 3-phosphate; catalyst: Glycerol-3-phosphate dehydrogenase [NAD(+)], cytoplasmic (GPD1)
2. Isotridecanoyl-CoA + Glycerol 3-phosphate => Coenzyme A + LPA(i-13:0/0:0); catalyst: Glycerol-3-phosphate acyltransferase 1, mitochondrial (GPAM)
3. LPA(i-13:0/0:0) + Isododecanoyl-CoA => Coenzyme A + PA(i-13:0/i-12:0); catalyst: 1-acyl-sn-glycerol-3-phosphate acyltransferase epsilon (AGPAT5)
4. Cytidine triphosphate + PA(i-13:0/i-12:0) => CDP-DG(i-13:0/i-12:0) + Pyrophosphate; catalyst: Phosphatidate cytidylyltransferase 2 (CDS2); EC 2.7.7.41
5. CDP-DG(i-13:0/i-12:0) + Glycerol 3-phosphate => Cytidine monophosphate + PGP(i-13:0/i-12:0); catalyst: CDP-diacylglycerol--glycerol-3-phosphate 3-phosphatidyltransferase, mitochondrial (PGS1); EC 2.7.8.5
6. Water + PGP(i-13:0/i-12:0) => PG(i-13:0/i-12:0) + Phosphate; catalyst: Phosphatidylglycerophosphatase and protein-tyrosine phosphatase 1 (PTPMT1)
7. CDP-DG(18:2(9Z,11Z)/a-25:0) + PG(i-13:0/i-12:0) => Cytidine monophosphate + CL(i-13:0/i-12:0/18:2(9Z,11Z)/a-25:0); catalyst: Cardiolipin synthase (CRLS1)

Linked pathways:
Glycolysis via Dihydroxyacetone phosphate

Proteins:
Phosphatidate cytidylyltransferase 2 (CDS2, O95674); Cardiolipin synthase (CRLS1, Q9UJA2); CDP-diacylglycerol--glycerol-3-phosphate 3-phosphatidyltransferase, mitochondrial (PGS1, Q32NB8); Glycerol-3-phosphate acyltransferase 1, mitochondrial (GPAM, Q9HCL2); Glycerol-3-phosphate dehydrogenase [NAD(+)], cytoplasmic (GPD1, P21695); Phosphatidylglycerophosphatase and protein-tyrosine phosphatase 1 (PTPMT1, Q8WUK0); 1-acyl-sn-glycerol-3-phosphate acyltransferase epsilon (AGPAT5, Q9NUQ2)

Metabolites:
CDP-DG(18:2(9Z,11Z)/a-25:0); CDP-DG(i-13:0/i-12:0); CL(i-13:0/i-12:0/18:2(9Z,11Z)/a-25:0); Coenzyme A; Cytidine monophosphate; Cytidine triphosphate; Dihydroxyacetone phosphate; Glycerol 3-phosphate; Hydrogen Ion; Isododecanoyl-CoA; Isotridecanoyl-CoA; LPA(i-13:0/0:0); NAD; NADH; PA(i-13:0/i-12:0); PG(i-13:0/i-12:0); PGP(i-13:0/i-12:0); Phosphate; Pyrophosphate; Water

Description:
Cardiolipin (CL) is an important component of the inner mitochondrial membrane where it constitutes about 20% of the total lipid composition. It is essential for the optimal function of numerous enzymes that are involved in mitochondrial energy metabolism. (Wikipedia) Cardiolipin biosynthesis occurs mainly in the mitochondria, but there also exists an alternative synthesis route for CDP-diacylglycerol that takes place in the endoplasmic reticulum. This second route may supplement this pathway. All membrane-localized enzymes are coloured dark green in the image. First, dihydroxyacetone phosphate (or glycerone phosphate) from glycolysis is used by the cytosolic enzyme glycerol-3-phosphate dehydrogenase [NAD(+)] to synthesize sn-glycerol 3-phosphate. Second, the mitochondrial outer membrane enzyme glycerol-3-phosphate acyltransferase esterifies an acyl-group to the sn-1 position of sn-glycerol 3-phosphate to form 1-acyl-sn-glycerol 3-phosphate (lysophosphatidic acid or LPA). Third, the enzyme 1-acyl-sn-glycerol-3-phosphate acyltransferase converts LPA into phosphatidic acid (PA or 1,2-diacyl-sn-glycerol 3-phosphate) by esterifying an acyl-group to the sn-2 position of the glycerol backbone. PA is then transferred to the inner mitochondrial membrane to continue cardiolipin synthesis. Fourth, magnesium-dependent phosphatidate cytidylyltransferase catalyzes the conversion of PA into CDP-diacylglycerol. Fifth, CDP-diacylglycerol--glycerol-3-phosphate 3-phosphatidyltransferase synthesizes phosphatidylglycerophosphate (PGP). Sixth, phosphatidylglycerophosphatase and protein-tyrosine phosphatase dephosphorylates PGP to form phosphatidylglycerol (PG). Last, cardiolipin synthase catalyzes the synthesis of cardiolipin by transferring a phosphatidyl group from a second CDP-diacylglycerol to PG. It requires a divalent metal cation cofactor. Newly synthesized cardiolipins undergo remodeling, a process carried out by the enzyme tafazzin. A mutated tafazzin gene disrupts this post-synthetic remodeling and causes Barth syndrome (BTHS), an X-linked human disease (PMID: 16973164). BTHS patients seem to lack acyl specificity and consequently, many potential cardiolipin species can exist (PMID: 16226238).

References:
PMID 16678169, PMID 21173190, PMID 22409430, PMID 18238778, PMID 16460752, PMID 24549054, PMID 7772607, PMID 14702039, PMID 17974005